One subsystem of Path2Models BMID000000142227, a genome-scale metabolic model of Salmonella enterica subsp. enterica serovar Javiana str. CFSAN001992: 43 reactions and 15 genes.
The model assigns no subsystems; reactions are grouped by the KEGG pathway of their KEGG reaction, so a group may be only a fragment of its pathway. Arrows are two-way because the pipeline did not curate directions.

1. Hexadecanoyl-[acyl-carrier protein]:malonyl-CoA C-acyltransferase(decarboxylating, oxoacyl- and enoyl-reducing), EC 1.3.1.9, 2.3.1.86
   H(+) + NADH(2-) + trans-Hexadec-2-enoyl-[acp] <=> NAD(+) + palmitoyl-[acyl-carrier protein]  (intracellular)
   Genes: CFSAN001992_03805 or CFSAN001992_02995

2. R07762, EC 2.3.1.179, 2.3.1.199, 2.3.1.41
   CO(2) + 3-Oxostearoyl-[acp] + holo-[acyl-carrier protein] <=> carboxyacetyl-[acyl-carrier protein] + palmitoyl-[acyl-carrier protein]  (intracellular)
   Genes: CFSAN001992_05655 or CFSAN001992_21700

3. Hexadecanoyl-[acyl-carrier protein:malonyl-CoA C-acyltransferase(decarboxylating, oxoacyl- and enoyl-reducing and thioester-hydrolysing), EC 1.3.1.10, 2.3.1.85
   H(+) + trans-Hexadec-2-enoyl-[acp] + NADPH <=> NADP(+) + palmitoyl-[acyl-carrier protein]  (intracellular)
   Genes: CFSAN001992_02995 or CFSAN001992_03805

4. R07763, EC 1.1.1.100
   H(+) + 3-Oxostearoyl-[acp] + NADPH <=> 3-Hydroxyoctadecanoyl-[acp] + NADP(+)  (intracellular)
   Genes: CFSAN001992_05665

5. R07764, EC 4.2.1.134
   H2O + (2E)-Octadecenoyl-[acp] <=> 3-Hydroxyoctadecanoyl-[acp]  (intracellular)
   Genes: CFSAN001992_09840

6. (3R)-3-Hydroxypalmitoyl-[acyl-carrier-protein]:NADP+ oxidoreductase, EC 1.1.1.100, 2.3.1.85, 2.3.1.86
   H(+) + 3-oxopalmitoyl-[acyl-carrier protein] + NADPH <=> (3R)-3-Hydroxypalmitoyl-[acyl-carrier protein] + NADP(+)  (intracellular)
   Genes: CFSAN001992_05665

7. (3R)-3-Hydroxypalmitoyl-[acyl-carrier-protein] hydro-lyase, EC 2.3.1.85, 2.3.1.86, 4.2.1.59, 4.2.1.61
   H2O + trans-Hexadec-2-enoyl-[acp] <=> (3R)-3-Hydroxypalmitoyl-[acyl-carrier protein]  (intracellular)
   Genes: CFSAN001992_06595 or CFSAN001992_09840

8. (3R)-3-Hydroxytetradecanoyl-[acyl-carrier-protein]:NADP+ oxidoreductase, EC 1.1.1.100, 2.3.1.85, 2.3.1.86
   H(+) + 3-Oxotetradecanoyl-[acp] + NADPH <=> (3R)-3-Hydroxytetradecanoyl-[acyl-carrier protein] + NADP(+)  (intracellular)
   Genes: CFSAN001992_05665

9. (3R)-3-Hydroxypalmitoyl-[acyl-carrier-protein] hydro-lyase, EC 2.3.1.85, 2.3.1.86, 4.2.1.59, 4.2.1.61
   H2O + trans-Tetradec-2-enoyl-[acp] <=> (3R)-3-Hydroxytetradecanoyl-[acyl-carrier protein]  (intracellular)
   Genes: CFSAN001992_06595 or CFSAN001992_09840

10. (3R)-3-Hydroxydodecanoyl-[acyl-carrier-protein]:NADP+ oxidoreductase, EC 1.1.1.100, 2.3.1.85, 2.3.1.86
   H(+) + 3-Oxododecanoyl-[acp] + NADPH <=> (R)-3-Hydroxydodecanoyl-[acp] + NADP(+)  (intracellular)
   Genes: CFSAN001992_05665

11. (3R)-3-Hydroxybutanoyl-[acyl-carrier-protein] hydro-lyase, EC 2.3.1.85, 2.3.1.86, 4.2.1.58, 4.2.1.59, 4.2.1.60, 4.2.1.61
   H2O + trans-Dodec-2-enoyl-[acp] <=> (R)-3-Hydroxydodecanoyl-[acp]  (intracellular)
   Genes: CFSAN001992_06595 or CFSAN001992_09840

12. (3R)-3-Hydroxydecanoyl-[acyl-carrier-protein]:NADP+ oxidoreductase, EC 1.1.1.100, 2.3.1.85, 2.3.1.86
   H(+) + 3-Oxodecanoyl-[acp] + NADPH <=> (3R)-3-Hydroxydecanoyl-[acyl-carrier protein] + NADP(+)  (intracellular)
   Genes: CFSAN001992_05665

13. (3R)-3-Hydroxybutanoyl-[acyl-carrier-protein] hydro-lyase, EC 2.3.1.85, 2.3.1.86, 4.2.1.58, 4.2.1.59, 4.2.1.60, 4.2.1.61
   H2O + trans-Dec-2-enoyl-[acp] <=> (3R)-3-Hydroxydecanoyl-[acyl-carrier protein]  (intracellular)
   Genes: CFSAN001992_06595 or CFSAN001992_09840

14. (3R)-3-Hydroxyoctanoyl-[acyl-carrier-protein]:NADP+ oxidoreductase, EC 1.1.1.100, 2.3.1.85, 2.3.1.86
   H(+) + 3-Oxooctanoyl-[acp] + NADPH <=> (3R)-3-Hydroxyoctanoyl-[acyl-carrier protein] + NADP(+)  (intracellular)
   Genes: CFSAN001992_05665

15. (3R)-3-Hydroxybutanoyl-[acyl-carrier-protein] hydro-lyase, EC 2.3.1.85, 2.3.1.86, 4.2.1.58, 4.2.1.59, 4.2.1.61
   H2O + trans-Oct-2-enoyl-[acp] <=> (3R)-3-Hydroxyoctanoyl-[acyl-carrier protein]  (intracellular)
   Genes: CFSAN001992_06595 or CFSAN001992_09840

16. (3R)-3-Hydroxyhexanoyl-[acyl-carrier-protein]:NADP+ oxidoreductase, EC 1.1.1.100, 2.3.1.85, 2.3.1.86
   H(+) + 3-Oxohexanoyl-[acp] + NADPH <=> (R)-3-Hydroxyhexanoyl-[acp] + NADP(+)  (intracellular)
   Genes: CFSAN001992_05665

17. (3R)-3-Hydroxybutanoyl-[acyl-carrier-protein] hydro-lyase, EC 2.3.1.85, 2.3.1.86, 4.2.1.58, 4.2.1.59
   H2O + trans-Hex-2-enoyl-[acp] <=> (R)-3-Hydroxyhexanoyl-[acp]  (intracellular)
   Genes: CFSAN001992_06595 or CFSAN001992_09840

18. (3R)-3-Hydroxybutanoyl-[acyl-carrier protein]:NADP+ oxidoreductase, EC 1.1.1.100, 2.3.1.85, 2.3.1.86
   H(+) + acetoacetyl-[acyl-carrier protein] + NADPH <=> NADP(+) + (3R)-3-Hydroxybutanoyl-[acyl-carrier protein]  (intracellular)
   Genes: CFSAN001992_05665

19. (3R)-3-Hydroxybutanoyl-[acyl-carrier-protein] hydro-lyase, EC 4.2.1.58, 4.2.1.59
   H2O + But-2-enoyl-[acyl-carrier protein] <=> (3R)-3-Hydroxybutanoyl-[acyl-carrier protein]  (intracellular)
   Genes: CFSAN001992_06595 or CFSAN001992_09840

20. Tetradecanoyl-[acyl-carrier protein]:malonyl-CoA C-acyltransferase(decarboxylating, oxoacyl- and enoyl-reducing and thioester-hydrolysing), EC 1.3.1.10, 2.3.1.85
   H(+) + trans-Tetradec-2-enoyl-[acp] + NADPH <=> NADP(+) + myristoyl-[acyl-carrier protein]  (intracellular)
   Genes: CFSAN001992_02995 or CFSAN001992_03805

21. Tetradecanoyl-[acyl-carrier protein]:malonyl-CoA C-acyltransferase(decarboxylating, oxoacyl- and enoyl-reducing), EC 1.3.1.9, 2.3.1.86
   H(+) + NADH(2-) + trans-Tetradec-2-enoyl-[acp] <=> myristoyl-[acyl-carrier protein] + NAD(+)  (intracellular)
   Genes: CFSAN001992_03805 or CFSAN001992_02995

22. Tetradecanoyl-[acyl-carrier protein]:malonyl-[acyl-carrier-protein] C-acyltransferase (decarboxylating), EC 2.3.1.179, 2.3.1.180, 2.3.1.41, 2.3.1.85, 2.3.1.86
   CO(2) + 3-oxopalmitoyl-[acyl-carrier protein] + holo-[acyl-carrier protein] <=> carboxyacetyl-[acyl-carrier protein] + myristoyl-[acyl-carrier protein]  (intracellular)
   Genes: CFSAN001992_05655 or CFSAN001992_21700

23. Acyl-[acyl-carrier-protein]:malonyl-[acyl-carrier-protein] C-acyltransferase (decarboxylating), EC 2.3.1.179, 2.3.1.180, 2.3.1.41, 2.3.1.85, 2.3.1.86
   acetyl-[acyl-carrier protein] + carboxyacetyl-[acyl-carrier protein] <=> acetoacetyl-[acyl-carrier protein] + CO(2) + holo-[acyl-carrier protein]  (intracellular)
   Genes: CFSAN001992_05675 or CFSAN001992_21700 or CFSAN001992_05655

24. acetyl-CoA:[acyl-carrier-protein] S-acetyltransferase, EC 2.3.1.179, 2.3.1.180, 2.3.1.38, 2.3.1.41, 2.3.1.85, 2.3.1.86
   CoA + acetyl-[acyl-carrier protein] <=> acetyl-CoA(4-) + holo-[acyl-carrier protein]  (intracellular)
   Genes: CFSAN001992_05675

25. dodecanoyl-[acyl-carrier-protein]:malonyl-[acyl-carrier-protein] C-acyltransferase (decarboxylating), EC 2.3.1.179, 2.3.1.180, 2.3.1.41, 2.3.1.85, 2.3.1.86
   CO(2) + 3-Oxotetradecanoyl-[acp] + holo-[acyl-carrier protein] <=> carboxyacetyl-[acyl-carrier protein] + a dodecanoyl-[acp]  (intracellular)
   Genes: CFSAN001992_05655 or CFSAN001992_21700

26. Dodecanoyl-[acyl-carrier protein]:malonyl-CoA C-acyltransferase(decarboxylating, oxoacyl- and enoyl-reducing), EC 1.3.1.9, 2.3.1.86
   H(+) + NADH(2-) + trans-Dodec-2-enoyl-[acp] <=> a dodecanoyl-[acp] + NAD(+)  (intracellular)
   Genes: CFSAN001992_03805 or CFSAN001992_02995

27. Dodecanoyl-[acyl-carrier protein]: malonyl-CoA C-acyltransferase(decarboxylating, oxoacyl- and enoyl-reducing and thioester-hydrolysing), EC 1.3.1.10, 2.3.1.85
   H(+) + trans-Dodec-2-enoyl-[acp] + NADPH <=> NADP(+) + a dodecanoyl-[acp]  (intracellular)
   Genes: CFSAN001992_02995 or CFSAN001992_03805

28. Decanoyl-[acyl-carrier protein]:malonyl-CoA C-acyltransferase(decarboxylating, oxoacyl- and enoyl-reducing and thioester-hydrolysing), EC 1.3.1.10, 2.3.1.85
   H(+) + trans-Dec-2-enoyl-[acp] + NADPH <=> decanoyl-[acyl-carrier protein] + NADP(+)  (intracellular)
   Genes: CFSAN001992_02995 or CFSAN001992_03805

29. Decanoyl-[acyl-carrier protein]:malonyl-CoA C-acyltransferase(decarboxylating, oxoacyl- and enoyl-reducing), EC 1.3.1.9, 2.3.1.86
   H(+) + NADH(2-) + trans-Dec-2-enoyl-[acp] <=> decanoyl-[acyl-carrier protein] + NAD(+)  (intracellular)
   Genes: CFSAN001992_03805 or CFSAN001992_02995

30. Decanoyl-[acyl-carrier protein]:malonyl-[acyl-carrier-protein] C-acyltransferase (decarboxylating), EC 2.3.1.179, 2.3.1.180, 2.3.1.41, 2.3.1.85, 2.3.1.86
   CO(2) + 3-Oxododecanoyl-[acp] + holo-[acyl-carrier protein] <=> decanoyl-[acyl-carrier protein] + carboxyacetyl-[acyl-carrier protein]  (intracellular)
   Genes: CFSAN001992_05655 or CFSAN001992_21700

31. Octanoyl-[acyl-carrier protein]:malonyl-[acyl-carrier-protein] C-acyltransferase (decarboxylating), EC 2.3.1.179, 2.3.1.180, 2.3.1.41, 2.3.1.85, 2.3.1.86
   CO(2) + 3-Oxodecanoyl-[acp] + holo-[acyl-carrier protein] <=> carboxyacetyl-[acyl-carrier protein] + octanoyl-[acyl-carrier protein]  (intracellular)
   Genes: CFSAN001992_05655 or CFSAN001992_21700

32. hexanoyl-[acyl-carrier protein]:malonyl-[acyl-carrier-protein] C-acyltransferase (decarboxylating), EC 2.3.1.179, 2.3.1.180, 2.3.1.41, 2.3.1.85, 2.3.1.86
   CO(2) + 3-Oxooctanoyl-[acp] + holo-[acyl-carrier protein] <=> carboxyacetyl-[acyl-carrier protein] + Hexanoyl-[acp]  (intracellular)
   Genes: CFSAN001992_05655 or CFSAN001992_21700

33. Hexanoyl-[acyl-carrier protein]:malonyl-CoA C-acyltransferase(decarboxylating, oxoacyl- and enoyl-reducing), EC 1.3.1.9, 2.3.1.86
   H(+) + NADH(2-) + trans-Hex-2-enoyl-[acp] <=> Hexanoyl-[acp] + NAD(+)  (intracellular)
   Genes: CFSAN001992_03805 or CFSAN001992_02995

34. Hexanoyl-[acyl-carrier protein]:oxoacyl- and enoyl-reducing and thioester-hydrolysing), EC 1.3.1.10, 2.3.1.85
   H(+) + trans-Hex-2-enoyl-[acp] + NADPH <=> Hexanoyl-[acp] + NADP(+)  (intracellular)
   Genes: CFSAN001992_02995 or CFSAN001992_03805

35. Octanoyl-[acyl-carrier protein]:malonyl-CoA C-acyltransferase(decarboxylating, oxoacyl- and enoyl-reducing and thioester-hydrolysing), EC 1.3.1.10, 2.3.1.85
   H(+) + trans-Oct-2-enoyl-[acp] + NADPH <=> NADP(+) + octanoyl-[acyl-carrier protein]  (intracellular)
   Genes: CFSAN001992_02995 or CFSAN001992_03805

36. Butyryl-[acyl-carrier protein]:malonyl-CoA C-acyltransferase(decarboxylating, oxoacyl- and enoyl-reducing and thioester-hydrolysing), EC 1.3.1.10
   H(+) + But-2-enoyl-[acyl-carrier protein] + NADPH <=> Butyryl-[acp] + NADP(+)  (intracellular)
   Genes: CFSAN001992_02995 or CFSAN001992_03805

37. Butyryl-[acyl-carrier protein]:malonyl-CoA C-acyltransferase(decarboxylating, oxoacyl- and enoyl-reducing), EC 1.3.1.9, 2.3.1.86
   H(+) + NADH(2-) + But-2-enoyl-[acyl-carrier protein] <=> Butyryl-[acp] + NAD(+)  (intracellular)
   Genes: CFSAN001992_03805 or CFSAN001992_02995

38. butyryl-[acyl-carrier protein]:malonyl-[acyl-carrier-protein] C-acyltransferase (decarboxylating), EC 2.3.1.179, 2.3.1.180, 2.3.1.41, 2.3.1.85, 2.3.1.86
   CO(2) + 3-Oxohexanoyl-[acp] + holo-[acyl-carrier protein] <=> carboxyacetyl-[acyl-carrier protein] + Butyryl-[acp]  (intracellular)
   Genes: CFSAN001992_05655 or CFSAN001992_21700

39. Malonyl-CoA:[acyl-carrier-protein] S-malonyltransferase, EC 2.3.1.0, 2.3.1.39, 2.3.1.85, 2.3.1.86
   CoA + carboxyacetyl-[acyl-carrier protein] <=> malonyl-CoA(5-) + holo-[acyl-carrier protein]  (intracellular)
   Genes: CFSAN001992_05670

40. Acetyl-CoA:carbon-dioxide ligase (ADP-forming), EC 6.4.1.2
   H(+) + malonyl-CoA(5-) + ADP + phosphate <=> acetyl-CoA(4-) + ATP + bicarbonate  (intracellular)
   Genes: CFSAN001992_09815 or CFSAN001992_16650 or CFSAN001992_16655 or CFSAN001992_21750

41. Octanoyl-[acyl-carrier protein]:malonyl-CoA C-acyltransferase(decarboxylating, oxoacyl- and enoyl-reducing), EC 1.3.1.9, 2.3.1.86
   H(+) + NADH(2-) + trans-Oct-2-enoyl-[acp] <=> NAD(+) + octanoyl-[acyl-carrier protein]  (intracellular)
   Genes: CFSAN001992_03805 or CFSAN001992_02995

42. R07765, EC 1.3.1.93
   H(+) + NADH(2-) + (2E)-Octadecenoyl-[acp] <=> Octadecanoyl-[acyl-carrier protein] + NAD(+)  (intracellular)
   Genes: CFSAN001992_02995 or CFSAN001992_03805

43. Palmitate:CoA ligase (AMP-forming), EC 6.2.1.12, 6.2.1.3
   diphosphate(3-) + AMP + palmitoyl-CoA <=> palmitate + CoA + ATP  (intracellular)
   Genes: CFSAN001992_02380 or MetaCyc_GH9O_1395_MONOMER

Genes: CFSAN001992_03805, CFSAN001992_02995, CFSAN001992_09840, CFSAN001992_05655, CFSAN001992_21700, CFSAN001992_05665, CFSAN001992_05675, CFSAN001992_06595, CFSAN001992_05670, CFSAN001992_02380, MetaCyc_GH9O_1395_MONOMER, CFSAN001992_09815, CFSAN001992_16650, CFSAN001992_16655, CFSAN001992_21750

Subsystem: Fatty acid biosynthesis